Pentose phosphate pathway in Lactobacillus acidipiscis DSM 15836
Subsystem of AGORA2 Lactobacillus acidipiscis DSM 15836, a genome-scale metabolic model of Lactobacillus acidipiscis DSM 15836, version 2.01. It holds 18 reactions and 17 genes.
Reactions are grouped by the subsystem they have in other AGORA2 strains.

1. Deoxyribokinase (DRBK), EC 2.7.1.15
   ATP + 2-deoxy-D-ribose → 2-deoxy-D-ribose 5-phosphate(2-) + ADP + proton  (cytoplasm)
   Genes: FC65_RS08815
   Rhea 30874; KEGG R02750; MetaNetX MNXR97781

2. 2-Deoxy-D-ribose-5-phosphate acetaldehyde-lyase (DRPAr), EC 4.1.2.4
   2-deoxy-D-ribose 5-phosphate(2-) ⇌ Acetaldehyde + Glyceraldehyde 3-phosphate  (cytoplasm)
   Genes: FC65_RS10310
   MetaNetX MNXR50871

3. Transaldolase (TALA), EC 2.2.1.2
   Glyceraldehyde 3-phosphate + Sedoheptulose 7-phosphate ⇌ D-Erythrose 4-phosphate + D-Fructose 6-phosphate  (cytoplasm)
   Genes: FC65_RS09700
   KEGG R01827; MetaNetX MNXR104715

4. Sedoheptulose 1,7-bisphosphate D-glyceraldehyde-3-phosphate-lyase (FBA3), EC 4.1.2.13
   Sedoheptulose 1,7-bisphosphate ⇌ Dihydroxyacetone phosphate + D-Erythrose 4-phosphate  (cytoplasm)
   Genes: FC65_RS07430 or FC65_RS06070
   MetaNetX MNXR2186

5. beta-D-Glucose-6-phosphateNADP+ 1-oxoreductase (G6PBDH), EC 1.1.1.49
   beta-D-glucose 6-phosphate + Nicotinamide adenine dinucleotide phosphate ⇌ 6-phospho-D-glucono-1,5-lactone + proton + Nicotinamide adenine dinucleotide phosphate - reduced  (cytoplasm)
   Genes: FC65_RS04265
   MetaNetX MNXR2456

6. 6-Phosphogluconolactonase (PGL), EC 3.1.1.31
   6-phospho-D-glucono-1,5-lactone + Water → 6-Phospho-D-gluconate + proton  (cytoplasm)
   Genes: FC65_RS04420
   Rhea 12559; KEGG R02035; MetaNetX MNXR102539

7. Phosphogluconate Dehydrogenase (GND), EC 1.1.1.351, 1.1.1.44
   6-Phospho-D-gluconate + Nicotinamide adenine dinucleotide phosphate → Carbon dioxide + Nicotinamide adenine dinucleotide phosphate - reduced + D-ribulose 5-phosphate(2-)  (cytoplasm)
   Genes: FC65_RS04630 or FC65_RS02410
   Rhea 10119; KEGG R01528; MetaNetX MNXR100389

8. Ribulose 5-Phosphate 3-Epimerase (RPE), EC 5.1.3.1
   D-ribulose 5-phosphate(2-) ⇌ D-xylulose 5-phosphate(2-)  (cytoplasm)
   Genes: FC65_RS00185
   KEGG R01529; MetaNetX MNXR104083

9. D-Xylulose 5-phosphate D-glyceraldehyde-3-phosphate-lyase (XU5PG3PL), EC 4.1.2.22
   hydrogenphosphate + D-xylulose 5-phosphate(2-) → Acetyl phosphate + Glyceraldehyde 3-phosphate + Water  (cytoplasm)
   Genes: FC65_RS03050
   MetaNetX MNXR79509

10. Ribose-5-Phosphate Isomerase (RPI), EC 5.3.1.6
   alpha-D-Ribose 5-phosphate ⇌ D-ribulose 5-phosphate(2-)  (cytoplasm)
   Genes: FC65_RS09515
   MetaNetX MNXR104084

11. phosphogluconate dehydrogenase, NAD-dependent (GND2)
   6-Phospho-D-gluconate + Nicotinamide adenine dinucleotide → Carbon dioxide + Nicotinamide adenine dinucleotide - reduced + D-ribulose 5-phosphate(2-)  (cytoplasm)
   Genes: FC65_RS04630 or FC65_RS02410
   MetaNetX MNXR22552

12. glucose 6-phosphate dehydrogenase (G6PDH2)
   D-Glucose 6-phosphate + Nicotinamide adenine dinucleotide phosphate → 6-phospho-D-glucono-1,5-lactone + proton + Nicotinamide adenine dinucleotide phosphate - reduced  (cytoplasm)
   Genes: FC65_RS04265

13. gluconokinase (GNK), EC 2.7.1.12
   ATP + D-gluconate → 6-Phospho-D-gluconate + ADP + proton  (cytoplasm)
   Genes: FC65_RS04635
   Rhea 19436; KEGG R01737; MetaNetX MNXR100390

14. ATPSedoheptulose 7-phosphate 1-phosphotransferase (PFK_3), EC 2.7.1.11
   ATP + Sedoheptulose 7-phosphate → ADP + proton + Sedoheptulose 1,7-bisphosphate  (cytoplasm)
   Genes: FC65_RS07735
   MetaNetX MNXR4174

15. Ribokinase (RBK), EC 2.7.1.15
   ATP + D-ribose → ADP + proton + alpha-D-Ribose 5-phosphate  (cytoplasm)
   Genes: FC65_RS08815
   MetaNetX MNXR103431

16. Phosphoribosylpyrophosphate Synthetase (PRPPS), EC 2.7.6.1
   ATP + alpha-D-Ribose 5-phosphate ⇌ AMP + proton + 5-Phospho-alpha-D-ribose 1-diphosphate  (cytoplasm)
   Genes: FC65_RS06620 or FC65_RS01365
   MetaNetX MNXR103215

17. D-Ribulokinase (RBK_D), EC 2.7.1.47
   ATP + D-ribulose → ADP + proton + D-ribulose 5-phosphate(2-)  (cytoplasm)
   Genes: FC65_RS07210

18. L-ribulokinase (L-ribulose) (RBK_L1), EC 2.7.1.16
   ATP + L-Ribulose → ADP + proton + L-Ribulose 5-phosphate  (cytoplasm)
   Genes: FC65_RS07210
   MetaNetX MNXR5448